# Valine, leucine and isoleucine biosynthesis - Bacillus subtilis subsp. subtilis AG1839
KEGG pathway bsut00290
Organism: Bacillus subtilis subsp. subtilis AG1839 (Prokaryotes > Bacteria > Bacilli > Bacillus)
The steps and any description are KEGG's general ones. This genome's genes are matched to them by orthology.
Class: Metabolism > Amino acid metabolism

Valine/isoleucine biosynthesis, pyruvate => valine / 2-oxobutanoate => isoleucine (module M00019, complete in this genome):
1. Pyruvate => (S)-2-Acetolactate. (S)-2-Acetolactate + CO2 <=> 2 Pyruvate (R00226, EC 2.2.1.6). Catalysed by acetolactate synthase I/II/III large subunit: ilvB (BSUB_03018), alsS (BSUB_03834); acetolactate synthase I/III small subunit: ilvH (BSUB_03017).
2. (S)-2-Acetolactate <=> 3-Hydroxy-3-methyl-2-oxobutanoic acid (R05071, EC 1.1.1.86). Catalysed by ketol-acid reductoisomerase: ilvC (BSUB_03016).
3. 3-Hydroxy-3-methyl-2-oxobutanoic acid <=> (R)-2,3-Dihydroxy-3-methylbutanoate. (R)-2,3-Dihydroxy-3-methylbutanoate + NADP+ <=> 3-Hydroxy-3-methyl-2-oxobutanoic acid + NADPH + H+ (R04440, EC 1.1.1.86). Catalysed by ketol-acid reductoisomerase: ilvC.
  Alternative to steps 2-3: (S)-2-Acetolactate => (R)-2,3-Dihydroxy-3-methylbutanoate. (R)-2,3-Dihydroxy-3-methylbutanoate + NADP+ <=> (S)-2-Acetolactate + NADPH + H+ (R04439, EC 1.1.1.86). Catalysed by ketol-acid reductoisomerase: ilvC.
4. (R)-2,3-Dihydroxy-3-methylbutanoate => 3-Methyl-2-oxobutanoic acid. (R)-2,3-Dihydroxy-3-methylbutanoate <=> 3-Methyl-2-oxobutanoic acid + H2O (R04441, EC 4.2.1.9). Catalysed by dihydroxy-acid dehydratase: ilvD (BSUB_02352).
5. 3-Methyl-2-oxobutanoic acid => L-Valine. L-Valine + 2-Oxoglutarate <=> 3-Methyl-2-oxobutanoic acid + L-Glutamate (R01214, EC 2.6.1.42). Catalysed by branched-chain amino acid aminotransferase: ilvE (BSUB_00287), ilvK (BSUB_04094).
6. New starting compound: 2-Oxobutanoate => (S)-2-Aceto-2-hydroxybutanoate. Pyruvate + 2-Oxobutanoate <=> (S)-2-Aceto-2-hydroxybutanoate + CO2 (R08648, EC 2.2.1.6). Catalysed by acetolactate synthase I/II/III large subunit: ilvB, alsS; acetolactate synthase I/III small subunit: ilvH.
7. (S)-2-Aceto-2-hydroxybutanoate <=> (R)-3-Hydroxy-3-methyl-2-oxopentanoate (R05069, EC 1.1.1.86). Catalysed by ketol-acid reductoisomerase: ilvC.
8. (R)-3-Hydroxy-3-methyl-2-oxopentanoate <=> (R)-2,3-Dihydroxy-3-methylpentanoate. (R)-2,3-Dihydroxy-3-methylpentanoate + NADP+ <=> (R)-3-Hydroxy-3-methyl-2-oxopentanoate + NADPH + H+ (R05068, EC 1.1.1.86). Catalysed by ketol-acid reductoisomerase: ilvC.
9. (R)-2,3-Dihydroxy-3-methylpentanoate => (S)-3-Methyl-2-oxopentanoic acid. (R)-2,3-Dihydroxy-3-methylpentanoate <=> (S)-3-Methyl-2-oxopentanoic acid + H2O (R05070, EC 4.2.1.9). Catalysed by dihydroxy-acid dehydratase: ilvD.
10. (S)-3-Methyl-2-oxopentanoic acid => L-Isoleucine. L-Isoleucine + 2-Oxoglutarate <=> (S)-3-Methyl-2-oxopentanoic acid + L-Glutamate (R02199, EC 2.6.1.42). Catalysed by branched-chain amino acid aminotransferase: ilvE, ilvK.

Leucine biosynthesis, 2-oxoisovalerate => 2-oxoisocaproate (module M00432, complete in this genome):
1. 3-Methyl-2-oxobutanoic acid + Acetyl-CoA => alpha-Isopropylmalate. alpha-Isopropylmalate + CoA <=> Acetyl-CoA + 3-Methyl-2-oxobutanoic acid + H2O (R01213, EC 2.3.3.13). Catalysed by 2-isopropylmalate synthase: leuA (BSUB_03015).
2. alpha-Isopropylmalate <=> (2R,3S)-3-Isopropylmalate. alpha-Isopropylmalate <=> 2-Isopropylmaleate + H2O (R03968, EC 4.2.1.33). Catalysed by 3-isopropylmalate/(R)-2-methylmalate dehydratase large subunit: leuC (BSUB_03013); 3-isopropylmalate/(R)-2-methylmalate dehydratase small subunit: leuD (BSUB_03012). Then: (2R,3S)-3-Isopropylmalate <=> 2-Isopropylmaleate + H2O (R04001, EC 4.2.1.33). Catalysed by 3-isopropylmalate/(R)-2-methylmalate dehydratase large subunit: leuC; 3-isopropylmalate/(R)-2-methylmalate dehydratase small subunit: leuD.
3. (2R,3S)-3-Isopropylmalate => 4-Methyl-2-oxopentanoate. (2R,3S)-3-Isopropylmalate + NAD+ <=> (2S)-2-Isopropyl-3-oxosuccinate + NADH + H+ (R04426, EC 1.1.1.85). Catalysed by 3-isopropylmalate dehydrogenase: leuB (BSUB_03014). Then: 4-Methyl-2-oxopentanoate + CO2 <=> (2S)-2-Isopropyl-3-oxosuccinate (R01652). Non-enzymatic.

Isoleucine biosynthesis, pyruvate => 2-oxobutanoate (module M00535, partly present):
1. Pyruvate => (R)-2-Methylmalate. Reaction R07399. No gene is listed for this step.
2. (R)-2-Methylmalate => 2-Methylmaleate. (R)-2-Methylmalate <=> 2-Methylmaleate + H2O (R03896, EC 4.2.1.35). Catalysed by 3-isopropylmalate/(R)-2-methylmalate dehydratase large subunit: leuC; 3-isopropylmalate/(R)-2-methylmalate dehydratase small subunit: leuD.
3. 2-Methylmaleate => D-erythro-3-Methylmalate. 2-Methylmaleate + H2O <=> D-erythro-3-Methylmalate (R03898, EC 4.2.1.35). Catalysed by 3-isopropylmalate/(R)-2-methylmalate dehydratase large subunit: leuC; 3-isopropylmalate/(R)-2-methylmalate dehydratase small subunit: leuD.
4. D-erythro-3-Methylmalate => 2-Oxobutanoate. 2-Oxobutanoate + CO2 + NADH + H+ <=> D-erythro-3-Methylmalate + NAD+ (R00994, EC 1.1.1.85). Catalysed by 3-isopropylmalate dehydrogenase: leuB.

Further reactions:
  L-Threonine => 2-Oxobutanoate. L-Threonine <=> 2-Oxobutanoate + Ammonia (R00996, EC 4.3.1.19). Catalysed by threonine dehydratase: ilvA (BSUB_02342).
  3-Methyl-2-oxobutanoic acid => L-Valine. L-Valine + H2O + NAD+ <=> 3-Methyl-2-oxobutanoic acid + Ammonia + NADH + H+ (R01434, EC 1.4.1.9). Catalysed by leucine dehydrogenase: bcd (BSUB_02582).
  (S)-3-Methyl-2-oxopentanoic acid => L-Isoleucine. L-Isoleucine + NAD+ + H2O <=> (S)-3-Methyl-2-oxopentanoic acid + Ammonia + NADH + H+ (R02196, EC 1.4.1.9). Catalysed by leucine dehydrogenase: bcd.
  L-Leucine <=> 4-Methyl-2-oxopentanoate. L-Leucine + H2O + NAD+ <=> 4-Methyl-2-oxopentanoate + Ammonia + NADH + H+ (R01088, EC 1.4.1.9). Catalysed by leucine dehydrogenase: bcd.
  L-Leucine <=> 4-Methyl-2-oxopentanoate. L-Leucine + 2-Oxoglutarate <=> 4-Methyl-2-oxopentanoate + L-Glutamate (R01090, EC 2.6.1.42). Catalysed by branched-chain amino acid aminotransferase: ilvE, ilvK.

Modules complete in this genome:
  Valine/isoleucine biosynthesis, pyruvate => valine / 2-oxobutanoate => isoleucine (M00019)
  Isoleucine biosynthesis, threonine => 2-oxobutanoate => isoleucine (M00570)
  Leucine biosynthesis, 2-oxoisovalerate => 2-oxoisocaproate (M00432)
